One subsystem of C_beijerinckii_791 (DriesClose/Validation-PaRMMoSaHN), a genome-scale metabolic model of an organism or community that the file does not name: 4 reactions and 3 genes.

1. Adenosine 3',5'-bisphosphate 3'-phosphohydrolase, EC 3.1.3.7
   H2O + Adenosine 3-5-bisphosphate → Phosphate + AMP  (cytosol)
   Genes: HFBJIN_06765

2. 3'-Phospho-5'-adenylyl sulfate 3'-phosphohydrolase, EC 3.1.3.7
   H2O + 3-phosphoadenylylsulfate → Phosphate + APS  (cytosol)
   Genes: HFBJIN_06765

3. ATP:sulfate adenylyltransferase, EC 2.7.7.4
   ATP + Sulfate ⇌ PPi + APS  (cytosol)
   Genes: HFBJIN_21290 and HFBJIN_21295

4. ATP:selenate adenylyltransferase, EC 2.7.7.4
   ATP + Selenate → PPi + H+ + Adenylylselenate  (cytosol)
   Genes: HFBJIN_21290 and HFBJIN_21295

Genes: HFBJIN_06765, HFBJIN_21290, HFBJIN_21295

Subsystem: SO4ASSIM-PWY2